viridicatin biosynthesis in an organism or community that the file does not name
Subsystem of metaCycRxns (SysBioChalmers/RAVEN), a genome-scale metabolic model of an organism or community that the file does not name. It holds 4 reactions.

reaction | equation | compartment | EC | gene rule | PMID
RXN-13989 | Anthranilate + 2 ATP + L-Phenylalanine + S-Adenosyl-L-methionine → S-Adenosyl-homocysteine + 2 AMP + (3S)-3-benzyl-4-methyl-3,4-dihydro-1H-1,4-benzodiazepine-2,5-dione + 2 PPi + 2 H+ | several | 6.3.2.40 | - | 2995633
RXN-16976: cyclopenin dioxygenase | 2-Oxoglutarate + (3S)-3-benzyl-4-methyl-3,4-dihydro-1H-1,4-benzodiazepine-2,5-dione + O2 → CO2 + (Z)-dehydrocyclopeptine + Succinate + H2O | several | - | - | 25251934
RXN-16977: cyclopenin dioxygenase | 2-Oxoglutarate + (Z)-dehydrocyclopeptine + O2 → CO2 + (-)-cyclopenin + Succinate | several | - | - | 25251934
RXN-16978 | (-)-cyclopenin → 2,3-dihydroxy-4-phenylquinoline + methyl isocyanate + H+ | several | - | - | 25251934